RNA degradation - Agrobacterium vitis VAR03-1
KEGG pathway avf03018
Organism: Agrobacterium vitis VAR03-1 (Prokaryotes > Bacteria > Alphaproteobacteria > Agrobacterium)
Projected from a reference pathway through KEGG orthologs, so not all of it need apply to this organism.
Only part of this genome's gene assignments is listed here.
Class: Genetic Information Processing > Folding, sorting and degradation

The correct processing, quality control and turnover of cellular RNA molecules are critical to many aspects in the expression of genetic information. In eukaryotes, two major pathways of mRNA decay exist and both pathways are initiated by poly(A) shortening of the mRNA. In the 5' to 3' pathway, this is followed by decapping which then permits the 5' to 3' exonucleolytic degradation of transcripts. In the 3' to 5' pathway, the exosome, a large multisubunit complex, plays a key role. The exosome exists in archaeal cells, too. In bacteria, endoribonuclease E, a key enzyme involved in RNA decay and processing, organizes a protein complex called degradosome. RNase E or R interacts with the phosphate-dependent exoribonuclease polynucleotide phosphorylase, DEAD-box helicases, and additional factors in the RNA-degrading complex.

## Genes
ppk (RvVAR031_15140): polyphosphate kinase [K00937; EC 2.7.4.1]
pnp (RvVAR031_05210): polyribonucleotide nucleotidyltransferase [K00962; EC 2.7.7.8]
RvVAR031_25980: poly(A) polymerase [K00970; EC 2.7.7.19]
eno (RvVAR031_18750): enolase [K01689; EC 4.2.1.11]
rho (RvVAR031_03750): transcription termination factor Rho [K03628]
RvVAR031_35110: ATP-dependent DNA helicase RecQ [K03654; EC 5.6.2.4]
hfq (RvVAR031_18960): host factor-I protein [K03666]
dnaK (RvVAR031_06180): molecular chaperone DnaK [K04043]
groL (RvVAR031_33950): 60 kDa chaperonin [K04077; EC 5.6.1.7]
deaD (RvVAR031_24000): helicase [K05592; EC 5.6.2.7]
rne (RvVAR031_16850): ribonuclease E [K08300; EC 3.1.26.12]
rppH (RvVAR031_02990): putative (di)nucleoside polyphosphate hydrolase [K08311; EC 3.6.1.-]
RvVAR031_27070: hypothetical protein [K11927; EC 5.6.2.7]
rnr (RvVAR031_16510): ribonuclease R [K12573; EC 3.1.13.1]
RvVAR031_07710: polyphosphate kinase 2 [K22468; EC 2.7.4.34]
